Methylglyoxal Metabolism in an organism or community that the file does not name
Subsystem of SRR9219969.asm1 (Gibbons-Lab/2021_microbiome_course_data), a genome-scale metabolic model of an organism or community that the file does not name. It holds 8 reactions and 18 genes.
The model file names no subsystems; reactions are grouped by the subsystem or pathway that their identifiers have in BiGG, VMH, KEGG or MetaCyc, so a group may be only a fragment of its pathway.

1. Aminoacetone:oxygen oxidoreductase(deaminating)(flavin-containing) (AACTOOR), EC 1.4.3.21, 1.4.3.4, 1.4.3.6
   Aminoacetone + H2O + O2 → Hydrogen peroxide + Methylglyoxal + Ammonium  (cytosol)
   Genes: k141_56_19

2. Aldose reductase (methylglyoxal) (ALR2), EC 1.1.1.-
   H+ + Methylglyoxal + Nicotinamide adenine dinucleotide phosphate - reduced → Acetol cytosol + Nicotinamide adenine dinucleotide phosphate  (cytosol)
   Genes: k141_108_29 or k141_128_119 or k141_134_106 or k141_154_35 or k141_154_44 or k141_165_125 or k141_165_189 or k141_167_119 or k141_47_174 or k141_71_2

3. Glyoxalase III (GLYOX3), EC 4.2.1.130
   H2O + Methylglyoxal → H+ + D-Lactate  (cytosol)
   Genes: k141_35_59

4. D-Lactaldehyde:NAD+ 1-oxidoreductase (LALDO2x), EC 1.1.1.78, 1.1.1.79
   H+ + Methylglyoxal + Nicotinamide adenine dinucleotide - reduced → D-Lactaldehyde + Nicotinamide adenine dinucleotide  (cytosol)
   Genes: k141_154_44 or k141_25_15 or k141_47_174

5. Lacaldehyde reductase (R-propane-1,2-diol forming) (LCARR), EC 1.1.1.77
   H+ + D-Lactaldehyde + Nicotinamide adenine dinucleotide - reduced ⇌ (R)-Propane-1,2-diol + Nicotinamide adenine dinucleotide  (cytosol)
   Genes: k141_154_44 or k141_47_141

6. Lactoylglutathione lyase (LGTHL), EC 4.4.1.5
   Reduced glutathione + Methylglyoxal → (R)-S-Lactoylglutathione  (cytosol)
   Genes: k141_115_47 or k141_35_59 or k141_95_64

7. Hydroxyacylglutathione hydrolase (GLYOX), EC 3.1.2.6
   H2O + (R)-S-Lactoylglutathione → Reduced glutathione + H+ + D-Lactate  (cytosol)
   Genes: k141_35_59 or k141_71_7

8. Methylglyoxal synthase (MGSA), EC 4.2.3.3
   Dihydroxyacetone phosphate → Methylglyoxal + Phosphate  (cytosol)
   Genes: k141_27_72 (can also be spontaneous)